Fatty acid metabolism - Phalacrocorax aristotelis (European shag)
KEGG pathway parx01212
Organism: Phalacrocorax aristotelis (European shag) (Eukaryotes > Animals > Birds > other Neoaves)
Derived from the reference map by orthology, which does not show that the pathway is active here.
Only part of this genome's gene assignments is listed here.
Class: Pathway map

[Fatty acid biosynthesis, elongation (module M00083, complete in this genome)]
1. Acetyl-[acyl-carrier protein] + Malonyl-[acyl-carrier protein] => Acetoacetyl-[acp]. Acetyl-[acyl-carrier protein] + Malonyl-[acyl-carrier protein] <=> Acetoacetyl-[acp] + CO2 + Acyl-carrier protein (R04355, EC 2.3.1.179, 2.3.1.85). Catalysed by fatty acid synthase, animal type: FASN (142065405); 3-oxoacyl-[acyl-carrier-protein] synthase II: OXSM (142052727).
2. Acetoacetyl-[acp] => (3R)-3-Hydroxybutanoyl-[acyl-carrier protein]. (3R)-3-Hydroxybutanoyl-[acyl-carrier protein] + NADP+ <=> Acetoacetyl-[acp] + NADPH + H+ (R04533, EC 2.3.1.85). Catalysed by fatty acid synthase, animal type: FASN.
3. (3R)-3-Hydroxybutanoyl-[acyl-carrier protein] => But-2-enoyl-[acyl-carrier protein]. (3R)-3-Hydroxybutanoyl-[acyl-carrier protein] <=> But-2-enoyl-[acyl-carrier protein] + H2O (R04428, EC 2.3.1.85, 4.2.1.-). Catalysed by fatty acid synthase, animal type: FASN; 3-hydroxyacyl-thioester dehydratase, animal type: HTD2 (142058516).
4. But-2-enoyl-[acyl-carrier protein] => Butyryl-[acp]. Butyryl-[acp] + NADP+ <=> But-2-enoyl-[acyl-carrier protein] + NADPH + H+ (R04430, EC 2.3.1.85, 1.3.1.-). Catalysed by fatty acid synthase, animal type: FASN; mitochondrial enoyl-[acyl-carrier protein] reductase / trans-2-enoyl-CoA reductase: MECR (142066745).
5. Butyryl-[acp] + Malonyl-[acyl-carrier protein] => 3-Oxohexanoyl-[acp]. Butyryl-[acp] + Malonyl-[acyl-carrier protein] <=> 3-Oxohexanoyl-[acp] + CO2 + Acyl-carrier protein (R04952, EC 2.3.1.179, 2.3.1.85). Catalysed by fatty acid synthase, animal type: FASN; 3-oxoacyl-[acyl-carrier-protein] synthase II: OXSM.
6. 3-Oxohexanoyl-[acp] => (3R)-3-Hydroxyhexanoyl-[acyl-carrier protein]. (3R)-3-Hydroxyhexanoyl-[acyl-carrier protein] + NADP+ <=> 3-Oxohexanoyl-[acp] + NADPH + H+ (R04953, EC 2.3.1.85). Catalysed by fatty acid synthase, animal type: FASN.
7. (3R)-3-Hydroxyhexanoyl-[acyl-carrier protein] => trans-Hex-2-enoyl-[acp]. (3R)-3-Hydroxyhexanoyl-[acyl-carrier protein] <=> trans-Hex-2-enoyl-[acp] + H2O (R04954, EC 2.3.1.85, 4.2.1.-). Catalysed by fatty acid synthase, animal type: FASN; 3-hydroxyacyl-thioester dehydratase, animal type: HTD2.
8. trans-Hex-2-enoyl-[acp] => Hexanoyl-[acp]. Hexanoyl-[acp] + NADP+ <=> trans-Hex-2-enoyl-[acp] + NADPH + H+ (R04956, EC 2.3.1.85, 1.3.1.-). Catalysed by fatty acid synthase, animal type: FASN; mitochondrial enoyl-[acyl-carrier protein] reductase / trans-2-enoyl-CoA reductase: MECR.
9. Hexanoyl-[acp] + Malonyl-[acyl-carrier protein] => 3-Oxooctanoyl-[acp]. Hexanoyl-[acp] + Malonyl-[acyl-carrier protein] <=> 3-Oxooctanoyl-[acp] + CO2 + Acyl-carrier protein (R04957, EC 2.3.1.179, 2.3.1.85). Catalysed by fatty acid synthase, animal type: FASN; 3-oxoacyl-[acyl-carrier-protein] synthase II: OXSM.
10. 3-Oxooctanoyl-[acp] => (3R)-3-Hydroxyoctanoyl-[acyl-carrier protein]. (3R)-3-Hydroxyoctanoyl-[acyl-carrier protein] + NADP+ <=> 3-Oxooctanoyl-[acp] + NADPH + H+ (R04536, EC 2.3.1.85). Catalysed by fatty acid synthase, animal type: FASN.
11. (3R)-3-Hydroxyoctanoyl-[acyl-carrier protein] => trans-Oct-2-enoyl-[acp]. (3R)-3-Hydroxyoctanoyl-[acyl-carrier protein] <=> trans-Oct-2-enoyl-[acp] + H2O (R04537, EC 2.3.1.85, 4.2.1.-). Catalysed by fatty acid synthase, animal type: FASN; 3-hydroxyacyl-thioester dehydratase, animal type: HTD2.
12. trans-Oct-2-enoyl-[acp] => Octanoyl-[acp]. Octanoyl-[acp] + NADP+ <=> trans-Oct-2-enoyl-[acp] + NADPH + H+ (R04959, EC 2.3.1.85, 1.3.1.-). Catalysed by fatty acid synthase, animal type: FASN; mitochondrial enoyl-[acyl-carrier protein] reductase / trans-2-enoyl-CoA reductase: MECR.
13. Octanoyl-[acp] + Malonyl-[acyl-carrier protein] => 3-Oxodecanoyl-[acp]. Octanoyl-[acp] + Malonyl-[acyl-carrier protein] <=> 3-Oxodecanoyl-[acp] + CO2 + Acyl-carrier protein (R04960, EC 2.3.1.179, 2.3.1.85). Catalysed by fatty acid synthase, animal type: FASN; 3-oxoacyl-[acyl-carrier-protein] synthase II: OXSM.
14. 3-Oxodecanoyl-[acp] => (3R)-3-Hydroxydecanoyl-[acyl-carrier protein]. (3R)-3-Hydroxydecanoyl-[acyl-carrier protein] + NADP+ <=> 3-Oxodecanoyl-[acp] + NADPH (R04534, EC 2.3.1.85). Catalysed by fatty acid synthase, animal type: FASN.
15. (3R)-3-Hydroxydecanoyl-[acyl-carrier protein] => trans-Dec-2-enoyl-[acp]. (3R)-3-Hydroxydecanoyl-[acyl-carrier protein] <=> trans-Dec-2-enoyl-[acp] + H2O (R04535, EC 2.3.1.85, 4.2.1.-). Catalysed by fatty acid synthase, animal type: FASN; 3-hydroxyacyl-thioester dehydratase, animal type: HTD2.
16. trans-Dec-2-enoyl-[acp] => Decanoyl-[acp]. Decanoyl-[acp] + NADP+ <=> trans-Dec-2-enoyl-[acp] + NADPH + H+ (R04962, EC 2.3.1.85, 1.3.1.-). Catalysed by fatty acid synthase, animal type: FASN; mitochondrial enoyl-[acyl-carrier protein] reductase / trans-2-enoyl-CoA reductase: MECR.
17. Decanoyl-[acp] + Malonyl-[acyl-carrier protein] => 3-Oxododecanoyl-[acp]. Decanoyl-[acp] + Malonyl-[acyl-carrier protein] <=> 3-Oxododecanoyl-[acp] + CO2 + Acyl-carrier protein (R04963, EC 2.3.1.179, 2.3.1.85). Catalysed by fatty acid synthase, animal type: FASN; 3-oxoacyl-[acyl-carrier-protein] synthase II: OXSM.
18. 3-Oxododecanoyl-[acp] => (3R)-3-Hydroxydodecanoyl-[acyl-carrier protein]. (3R)-3-Hydroxydodecanoyl-[acyl-carrier protein] + NADP+ <=> 3-Oxododecanoyl-[acp] + NADPH + H+ (R04964, EC 2.3.1.85). Catalysed by fatty acid synthase, animal type: FASN.
19. (3R)-3-Hydroxydodecanoyl-[acyl-carrier protein] => trans-Dodec-2-enoyl-[acp]. (3R)-3-Hydroxydodecanoyl-[acyl-carrier protein] <=> trans-Dodec-2-enoyl-[acp] + H2O (R04965, EC 2.3.1.85, 4.2.1.-). Catalysed by fatty acid synthase, animal type: FASN; 3-hydroxyacyl-thioester dehydratase, animal type: HTD2.
20. trans-Dodec-2-enoyl-[acp] => Dodecanoyl-[acyl-carrier protein]. Dodecanoyl-[acyl-carrier protein] + NADP+ <=> trans-Dodec-2-enoyl-[acp] + NADPH + H+ (R04725, EC 2.3.1.85, 1.3.1.-). Catalysed by fatty acid synthase, animal type: FASN; mitochondrial enoyl-[acyl-carrier protein] reductase / trans-2-enoyl-CoA reductase: MECR.
21. Dodecanoyl-[acyl-carrier protein] + Malonyl-[acyl-carrier protein] => 3-Oxotetradecanoyl-[acp]. Dodecanoyl-[acyl-carrier protein] + Malonyl-[acyl-carrier protein] <=> 3-Oxotetradecanoyl-[acp] + CO2 + Acyl-carrier protein (R04726, EC 2.3.1.179, 2.3.1.85). Catalysed by fatty acid synthase, animal type: FASN; 3-oxoacyl-[acyl-carrier-protein] synthase II: OXSM.
22. 3-Oxotetradecanoyl-[acp] => (3R)-3-Hydroxytetradecanoyl-[acyl-carrier protein]. (3R)-3-Hydroxytetradecanoyl-[acyl-carrier protein] + NADP+ <=> 3-Oxotetradecanoyl-[acp] + NADPH + H+ (R04566, EC 2.3.1.85). Catalysed by fatty acid synthase, animal type: FASN.
23. (3R)-3-Hydroxytetradecanoyl-[acyl-carrier protein] => trans-Tetradec-2-enoyl-[acp]. (3R)-3-Hydroxytetradecanoyl-[acyl-carrier protein] <=> trans-Tetradec-2-enoyl-[acp] + H2O (R04568, EC 2.3.1.85, 4.2.1.-). Catalysed by fatty acid synthase, animal type: FASN; 3-hydroxyacyl-thioester dehydratase, animal type: HTD2.
24. trans-Tetradec-2-enoyl-[acp] => Tetradecanoyl-[acp]. Tetradecanoyl-[acp] + NADP+ <=> trans-Tetradec-2-enoyl-[acp] + NADPH + H+ (R04967, EC 2.3.1.85, 1.3.1.-). Catalysed by fatty acid synthase, animal type: FASN; mitochondrial enoyl-[acyl-carrier protein] reductase / trans-2-enoyl-CoA reductase: MECR.
25. Tetradecanoyl-[acp] + Malonyl-[acyl-carrier protein] => 3-Oxohexadecanoyl-[acp]. Tetradecanoyl-[acp] + Malonyl-[acyl-carrier protein] <=> 3-Oxohexadecanoyl-[acp] + CO2 + Acyl-carrier protein (R04968, EC 2.3.1.179, 2.3.1.85). Catalysed by fatty acid synthase, animal type: FASN; 3-oxoacyl-[acyl-carrier-protein] synthase II: OXSM.
26. 3-Oxohexadecanoyl-[acp] => (3R)-3-Hydroxypalmitoyl-[acyl-carrier protein]. (3R)-3-Hydroxypalmitoyl-[acyl-carrier protein] + NADP+ <=> 3-Oxohexadecanoyl-[acp] + NADPH + H+ (R04543, EC 2.3.1.85). Catalysed by fatty acid synthase, animal type: FASN.
27. (3R)-3-Hydroxypalmitoyl-[acyl-carrier protein] => trans-Hexadec-2-enoyl-[acp]. (3R)-3-Hydroxypalmitoyl-[acyl-carrier protein] <=> trans-Hexadec-2-enoyl-[acp] + H2O (R04544, EC 2.3.1.85, 4.2.1.-). Catalysed by fatty acid synthase, animal type: FASN; 3-hydroxyacyl-thioester dehydratase, animal type: HTD2.
28. trans-Hexadec-2-enoyl-[acp] => Hexadecanoyl-[acp]. Hexadecanoyl-[acp] + NADP+ <=> trans-Hexadec-2-enoyl-[acp] + NADPH + H+ (R04970, EC 2.3.1.85, 1.3.1.-). Catalysed by fatty acid synthase, animal type: FASN; mitochondrial enoyl-[acyl-carrier protein] reductase / trans-2-enoyl-CoA reductase: MECR.

[beta-Oxidation (module M00087, complete in this genome)]
1. Palmitoyl-CoA => trans-Hexadec-2-enoyl-CoA. Palmitoyl-CoA + FAD <=> trans-Hexadec-2-enoyl-CoA + FADH2 (R01279, EC 1.3.3.6, 1.3.8.7, 1.3.8.8). Catalysed by acyl-CoA oxidase: ACOX3 (142056690), ACOX1 (142065426); acyl-CoA dehydrogenase: ACADM (142059033); long-chain-acyl-CoA dehydrogenase: ACADL (142057641).
2. trans-Hexadec-2-enoyl-CoA <=> (S)-3-Hydroxyhexadecanoyl-CoA. (S)-3-Hydroxyhexadecanoyl-CoA <=> trans-Hexadec-2-enoyl-CoA + H2O (R04738, EC 4.2.1.17). Catalysed by enoyl-CoA hydratase: ECHS1 (142064572); enoyl-CoA hydratase / 3-hydroxyacyl-CoA dehydrogenase / 3,2-trans-enoyl-CoA isomerase: EHHADH (142060003); enoyl-CoA hydratase / long-chain 3-hydroxyacyl-CoA dehydrogenase: HADHA (142054178).
3. (S)-3-Hydroxyhexadecanoyl-CoA <=> 3-Oxopalmitoyl-CoA. (S)-3-Hydroxyhexadecanoyl-CoA + NAD+ <=> 3-Oxopalmitoyl-CoA + NADH + H+ (R04737, EC 1.1.1.211, 1.1.1.35). Catalysed by 3-hydroxyacyl-CoA dehydrogenase: HADH (142056230); enoyl-CoA hydratase / 3-hydroxyacyl-CoA dehydrogenase / 3,2-trans-enoyl-CoA isomerase: EHHADH; enoyl-CoA hydratase / long-chain 3-hydroxyacyl-CoA dehydrogenase: HADHA.
4. 3-Oxopalmitoyl-CoA <=> Tetradecanoyl-CoA + Acetyl-CoA. Tetradecanoyl-CoA + Acetyl-CoA <=> CoA + 3-Oxopalmitoyl-CoA (R03991, EC 2.3.1.16). Catalysed by acetyl-CoA acyltransferase 2: ACAA2 (142049638); acetyl-CoA acyltransferase: HADHB (142054179); acetyl-CoA acyltransferase 1: ACAA1 (142052347).
5. Tetradecanoyl-CoA => trans-Tetradec-2-enoyl-CoA. Tetradecanoyl-CoA + FAD <=> trans-Tetradec-2-enoyl-CoA + FADH2 (R03990, EC 1.3.3.6, 1.3.8.7, 1.3.8.8). Catalysed by acyl-CoA oxidase: ACOX3, ACOX1; acyl-CoA dehydrogenase: ACADM; long-chain-acyl-CoA dehydrogenase: ACADL.
6. trans-Tetradec-2-enoyl-CoA <=> (S)-3-Hydroxytetradecanoyl-CoA. (S)-3-Hydroxytetradecanoyl-CoA <=> trans-Tetradec-2-enoyl-CoA + H2O (R04740, EC 4.2.1.17). Catalysed by enoyl-CoA hydratase: ECHS1; enoyl-CoA hydratase / 3-hydroxyacyl-CoA dehydrogenase / 3,2-trans-enoyl-CoA isomerase: EHHADH; enoyl-CoA hydratase / long-chain 3-hydroxyacyl-CoA dehydrogenase: HADHA.
7. (S)-3-Hydroxytetradecanoyl-CoA <=> 3-Oxotetradecanoyl-CoA. (S)-3-Hydroxytetradecanoyl-CoA + NAD+ <=> 3-Oxotetradecanoyl-CoA + NADH (R04739, EC 1.1.1.211, 1.1.1.35). Catalysed by 3-hydroxyacyl-CoA dehydrogenase: HADH; enoyl-CoA hydratase / 3-hydroxyacyl-CoA dehydrogenase / 3,2-trans-enoyl-CoA isomerase: EHHADH; enoyl-CoA hydratase / long-chain 3-hydroxyacyl-CoA dehydrogenase: HADHA.
8. 3-Oxotetradecanoyl-CoA <=> Lauroyl-CoA + Acetyl-CoA. Lauroyl-CoA + Acetyl-CoA <=> CoA + 3-Oxotetradecanoyl-CoA (R03858, EC 2.3.1.16). Catalysed by acetyl-CoA acyltransferase 2: ACAA2; acetyl-CoA acyltransferase: HADHB; acetyl-CoA acyltransferase 1: ACAA1.
9. Lauroyl-CoA => 2-trans-Dodecenoyl-CoA. Lauroyl-CoA + FAD <=> 2-trans-Dodecenoyl-CoA + FADH2 (R03857, EC 1.3.3.6, 1.3.8.7, 1.3.8.8). Catalysed by acyl-CoA oxidase: ACOX3, ACOX1; acyl-CoA dehydrogenase: ACADM; long-chain-acyl-CoA dehydrogenase: ACADL.
10. 2-trans-Dodecenoyl-CoA <=> (S)-3-Hydroxydodecanoyl-CoA. (S)-3-Hydroxydodecanoyl-CoA <=> 2-trans-Dodecenoyl-CoA + H2O (R04170, EC 4.2.1.17). Catalysed by enoyl-CoA hydratase: ECHS1; enoyl-CoA hydratase / 3-hydroxyacyl-CoA dehydrogenase / 3,2-trans-enoyl-CoA isomerase: EHHADH; enoyl-CoA hydratase / long-chain 3-hydroxyacyl-CoA dehydrogenase: HADHA.
11. (S)-3-Hydroxydodecanoyl-CoA <=> 3-Oxododecanoyl-CoA. (S)-3-Hydroxydodecanoyl-CoA + NAD+ <=> 3-Oxododecanoyl-CoA + NADH + H+ (R04741, EC 1.1.1.211, 1.1.1.35). Catalysed by 3-hydroxyacyl-CoA dehydrogenase: HADH; enoyl-CoA hydratase / 3-hydroxyacyl-CoA dehydrogenase / 3,2-trans-enoyl-CoA isomerase: EHHADH; enoyl-CoA hydratase / long-chain 3-hydroxyacyl-CoA dehydrogenase: HADHA.
12. 3-Oxododecanoyl-CoA <=> Decanoyl-CoA + Acetyl-CoA. Decanoyl-CoA + Acetyl-CoA <=> CoA + 3-Oxododecanoyl-CoA (R04742, EC 2.3.1.16). Catalysed by acetyl-CoA acyltransferase 2: ACAA2; acetyl-CoA acyltransferase: HADHB; acetyl-CoA acyltransferase 1: ACAA1.
13. Decanoyl-CoA => trans-Dec-2-enoyl-CoA. Decanoyl-CoA + FAD <=> trans-Dec-2-enoyl-CoA + FADH2 (R04754, EC 1.3.3.6, 1.3.8.7, 1.3.8.8). Catalysed by acyl-CoA oxidase: ACOX3, ACOX1; acyl-CoA dehydrogenase: ACADM; long-chain-acyl-CoA dehydrogenase: ACADL.
14. trans-Dec-2-enoyl-CoA <=> (S)-Hydroxydecanoyl-CoA. (S)-Hydroxydecanoyl-CoA <=> trans-Dec-2-enoyl-CoA + H2O (R04744, EC 4.2.1.17). Catalysed by enoyl-CoA hydratase: ECHS1; enoyl-CoA hydratase / 3-hydroxyacyl-CoA dehydrogenase / 3,2-trans-enoyl-CoA isomerase: EHHADH; enoyl-CoA hydratase / long-chain 3-hydroxyacyl-CoA dehydrogenase: HADHA.
15. (S)-Hydroxydecanoyl-CoA <=> 3-Oxodecanoyl-CoA. (S)-Hydroxydecanoyl-CoA + NAD+ <=> 3-Oxodecanoyl-CoA + NADH + H+ (R04743, EC 1.1.1.211, 1.1.1.35). Catalysed by 3-hydroxyacyl-CoA dehydrogenase: HADH; enoyl-CoA hydratase / 3-hydroxyacyl-CoA dehydrogenase / 3,2-trans-enoyl-CoA isomerase: EHHADH; enoyl-CoA hydratase / long-chain 3-hydroxyacyl-CoA dehydrogenase: HADHA.
16. 3-Oxodecanoyl-CoA <=> Octanoyl-CoA + Acetyl-CoA. Octanoyl-CoA + Acetyl-CoA <=> CoA + 3-Oxodecanoyl-CoA (R03778, EC 2.3.1.16). Catalysed by acetyl-CoA acyltransferase 2: ACAA2; acetyl-CoA acyltransferase: HADHB; acetyl-CoA acyltransferase 1: ACAA1.
17. Octanoyl-CoA => trans-Oct-2-enoyl-CoA. Octanoyl-CoA + FAD <=> trans-Oct-2-enoyl-CoA + FADH2 (R03777, EC 1.3.3.6, 1.3.8.7, 1.3.8.8). Catalysed by acyl-CoA oxidase: ACOX3, ACOX1; acyl-CoA dehydrogenase: ACADM; long-chain-acyl-CoA dehydrogenase: ACADL.
18. trans-Oct-2-enoyl-CoA <=> (S)-3-Hydroxyoctanoyl-CoA. (S)-3-Hydroxyoctanoyl-CoA <=> trans-Oct-2-enoyl-CoA + H2O (R04746, EC 4.2.1.17). Catalysed by enoyl-CoA hydratase: ECHS1; enoyl-CoA hydratase / 3-hydroxyacyl-CoA dehydrogenase / 3,2-trans-enoyl-CoA isomerase: EHHADH; enoyl-CoA hydratase / long-chain 3-hydroxyacyl-CoA dehydrogenase: HADHA.
19. (S)-3-Hydroxyoctanoyl-CoA <=> 3-Oxooctanoyl-CoA. (S)-3-Hydroxyoctanoyl-CoA + NAD+ <=> 3-Oxooctanoyl-CoA + NADH + H+ (R04745, EC 1.1.1.211, 1.1.1.35). Catalysed by 3-hydroxyacyl-CoA dehydrogenase: HADH; enoyl-CoA hydratase / 3-hydroxyacyl-CoA dehydrogenase / 3,2-trans-enoyl-CoA isomerase: EHHADH; enoyl-CoA hydratase / long-chain 3-hydroxyacyl-CoA dehydrogenase: HADHA.
20. 3-Oxooctanoyl-CoA <=> Hexanoyl-CoA + Acetyl-CoA. Hexanoyl-CoA + Acetyl-CoA <=> CoA + 3-Oxooctanoyl-CoA (R04747, EC 2.3.1.16). Catalysed by acetyl-CoA acyltransferase 2: ACAA2; acetyl-CoA acyltransferase: HADHB; acetyl-CoA acyltransferase 1: ACAA1.
21. Hexanoyl-CoA => trans-Hex-2-enoyl-CoA. Hexanoyl-CoA + FAD <=> trans-Hex-2-enoyl-CoA + FADH2 (R04751, EC 1.3.3.6, 1.3.8.1, 1.3.8.5, 1.3.8.7, 1.3.8.8). Catalysed by acyl-CoA oxidase: ACOX3, ACOX1; butyryl-CoA dehydrogenase: ACADS (142064926); acyl-CoA dehydrogenase: ACADM; long-chain-acyl-CoA dehydrogenase: ACADL; short-chain 2-methylacyl-CoA dehydrogenase: ACADSB (142063581).
22. trans-Hex-2-enoyl-CoA <=> (S)-Hydroxyhexanoyl-CoA. (S)-Hydroxyhexanoyl-CoA <=> trans-Hex-2-enoyl-CoA + H2O (R04749, EC 4.2.1.17). Catalysed by enoyl-CoA hydratase: ECHS1; enoyl-CoA hydratase / 3-hydroxyacyl-CoA dehydrogenase / 3,2-trans-enoyl-CoA isomerase: EHHADH; enoyl-CoA hydratase / long-chain 3-hydroxyacyl-CoA dehydrogenase: HADHA.
23. (S)-Hydroxyhexanoyl-CoA <=> 3-Oxohexanoyl-CoA. (S)-Hydroxyhexanoyl-CoA + NAD+ <=> 3-Oxohexanoyl-CoA + NADH + H+ (R04748, EC 1.1.1.211, 1.1.1.35). Catalysed by 3-hydroxyacyl-CoA dehydrogenase: HADH; enoyl-CoA hydratase / 3-hydroxyacyl-CoA dehydrogenase / 3,2-trans-enoyl-CoA isomerase: EHHADH; enoyl-CoA hydratase / long-chain 3-hydroxyacyl-CoA dehydrogenase: HADHA.
24. 3-Oxohexanoyl-CoA <=> Butanoyl-CoA + Acetyl-CoA. Acetyl-CoA + Butanoyl-CoA <=> CoA + 3-Oxohexanoyl-CoA (R01177, EC 2.3.1.16, 2.3.1.9). Catalysed by acetyl-CoA C-acetyltransferase: ACAT1 (142052461), ACAT2 (142054869); acetyl-CoA acyltransferase 2: ACAA2; acetyl-CoA acyltransferase: HADHB; acetyl-CoA acyltransferase 1: ACAA1.
25. Butanoyl-CoA <=> Crotonoyl-CoA. Butanoyl-CoA + FAD <=> FADH2 + Crotonoyl-CoA (R01175, EC 1.3.3.6, 1.3.8.1, 1.3.8.7). Catalysed by acyl-CoA oxidase: ACOX3, ACOX1; butyryl-CoA dehydrogenase: ACADS; acyl-CoA dehydrogenase: ACADM; short-chain 2-methylacyl-CoA dehydrogenase: ACADSB.
26. Crotonoyl-CoA <=> (S)-3-Hydroxybutanoyl-CoA. (S)-3-Hydroxybutanoyl-CoA <=> Crotonoyl-CoA + H2O (R03026, EC 4.2.1.17). Catalysed by enoyl-CoA hydratase: ECHS1; enoyl-CoA hydratase / 3-hydroxyacyl-CoA dehydrogenase / 3,2-trans-enoyl-CoA isomerase: EHHADH; enoyl-CoA hydratase / long-chain 3-hydroxyacyl-CoA dehydrogenase: HADHA.
27. (S)-3-Hydroxybutanoyl-CoA <=> Acetoacetyl-CoA. (S)-3-Hydroxybutanoyl-CoA + NAD+ <=> Acetoacetyl-CoA + NADH + H+ (R01975, EC 1.1.1.35). Catalysed by 3-hydroxyacyl-CoA dehydrogenase: HADH; enoyl-CoA hydratase / 3-hydroxyacyl-CoA dehydrogenase / 3,2-trans-enoyl-CoA isomerase: EHHADH.
28. Acetoacetyl-CoA <=> Acetyl-CoA. 2 Acetyl-CoA <=> CoA + Acetoacetyl-CoA (R00238, EC 2.3.1.16, 2.3.1.9). Catalysed by acetyl-CoA C-acetyltransferase: ACAT1, ACAT2; acetyl-CoA acyltransferase 2: ACAA2; acetyl-CoA acyltransferase: HADHB; acetyl-CoA acyltransferase 1: ACAA1.

[Fatty acid elongation in mitochondria (module M00085, complete in this genome)]
1. Acyl-CoA + Acetyl-CoA => 3-Oxoacyl-CoA. Acyl-CoA + Acetyl-CoA <=> CoA + 3-Oxoacyl-CoA (R00391, EC 2.3.1.16). Catalysed by acetyl-CoA acyltransferase 2: ACAA2; acetyl-CoA acyltransferase: HADHB.
2. 3-Oxoacyl-CoA => (3S)-3-Hydroxyacyl-CoA. (3S)-3-Hydroxyacyl-CoA + NAD+ <=> 3-Oxoacyl-CoA + NADH + H+ (R01778, EC 1.1.1.211, 1.1.1.35). Catalysed by 3-hydroxyacyl-CoA dehydrogenase: HADH; enoyl-CoA hydratase / long-chain 3-hydroxyacyl-CoA dehydrogenase: HADHA.
3. (3S)-3-Hydroxyacyl-CoA => trans-2,3-Dehydroacyl-CoA. (3S)-3-Hydroxyacyl-CoA <=> trans-2,3-Dehydroacyl-CoA + H2O (R02685, EC 4.2.1.17). Catalysed by enoyl-CoA hydratase: ECHS1; enoyl-CoA hydratase / long-chain 3-hydroxyacyl-CoA dehydrogenase: HADHA.
4. trans-2,3-Dehydroacyl-CoA => Acyl-CoA. Acyl-CoA + NADP+ <=> trans-2,3-Dehydroacyl-CoA + NADPH + H+ (R07162, EC 1.3.1.38). Catalysed by mitochondrial enoyl-[acyl-carrier protein] reductase / trans-2-enoyl-CoA reductase: MECR.
5. From the substrate of step 1: Butanoyl-CoA + Acetyl-CoA <=> 3-Oxohexanoyl-CoA. Reaction R01177 (ACAT1, ACAT2, ACAA2, HADHB, ACAA1), as in step 24 of module M00087.
6. 3-Oxohexanoyl-CoA <=> (S)-Hydroxyhexanoyl-CoA. Reaction R04748 (HADH, EHHADH, HADHA), as in step 23 of module M00087.
7. (S)-Hydroxyhexanoyl-CoA <=> trans-Hex-2-enoyl-CoA. Reaction R04749 (ECHS1, EHHADH, HADHA), as in step 22 of module M00087.
8. trans-Hex-2-enoyl-CoA => Hexanoyl-CoA. trans-Hex-2-enoyl-CoA + NADPH + H+ <=> Hexanoyl-CoA + NADP+ (R06985, EC 1.3.1.38). Catalysed by mitochondrial enoyl-[acyl-carrier protein] reductase / trans-2-enoyl-CoA reductase: MECR.
9. Hexanoyl-CoA + Acetyl-CoA <=> 3-Oxooctanoyl-CoA. Reaction R04747 (ACAA2, HADHB, ACAA1), as in step 20 of module M00087.
10. 3-Oxooctanoyl-CoA <=> (S)-3-Hydroxyoctanoyl-CoA. Reaction R04745 (HADH, EHHADH, HADHA), as in step 19 of module M00087.
11. (S)-3-Hydroxyoctanoyl-CoA <=> trans-Oct-2-enoyl-CoA. Reaction R04746 (ECHS1, EHHADH, HADHA), as in step 18 of module M00087.
12. trans-Oct-2-enoyl-CoA => Octanoyl-CoA. Octanoyl-CoA + NADP+ <=> trans-Oct-2-enoyl-CoA + NADPH + H+ (R03776, EC 1.3.1.38). Catalysed by mitochondrial enoyl-[acyl-carrier protein] reductase / trans-2-enoyl-CoA reductase: MECR.
13. Octanoyl-CoA + Acetyl-CoA <=> 3-Oxodecanoyl-CoA. Reaction R03778 (ACAA2, HADHB, ACAA1), as in step 16 of module M00087.
14. 3-Oxodecanoyl-CoA <=> (S)-Hydroxydecanoyl-CoA. Reaction R04743 (HADH, EHHADH, HADHA), as in step 15 of module M00087.
15. (S)-Hydroxydecanoyl-CoA <=> trans-Dec-2-enoyl-CoA. Reaction R04744 (ECHS1, EHHADH, HADHA), as in step 14 of module M00087.
16. trans-Dec-2-enoyl-CoA => Decanoyl-CoA. Decanoyl-CoA + NADP+ <=> trans-Dec-2-enoyl-CoA + NADPH + H+ (R04753, EC 1.3.1.38). Catalysed by mitochondrial enoyl-[acyl-carrier protein] reductase / trans-2-enoyl-CoA reductase: MECR.
17. Decanoyl-CoA + Acetyl-CoA <=> 3-Oxododecanoyl-CoA. Reaction R04742 (ACAA2, HADHB, ACAA1), as in step 12 of module M00087.
18. 3-Oxododecanoyl-CoA <=> (S)-3-Hydroxydodecanoyl-CoA. Reaction R04741 (HADH, EHHADH, HADHA), as in step 11 of module M00087.
19. (S)-3-Hydroxydodecanoyl-CoA <=> 2-trans-Dodecenoyl-CoA. Reaction R04170 (ECHS1, EHHADH, HADHA), as in step 10 of module M00087.
20. 2-trans-Dodecenoyl-CoA => Lauroyl-CoA. Lauroyl-CoA + NADP+ <=> 2-trans-Dodecenoyl-CoA + NADPH + H+ (R03856, EC 1.3.1.38). Catalysed by mitochondrial enoyl-[acyl-carrier protein] reductase / trans-2-enoyl-CoA reductase: MECR.
21. Lauroyl-CoA + Acetyl-CoA <=> 3-Oxotetradecanoyl-CoA. Reaction R03858 (ACAA2, HADHB, ACAA1), as in step 8 of module M00087.
22. 3-Oxotetradecanoyl-CoA <=> (S)-3-Hydroxytetradecanoyl-CoA. Reaction R04739 (HADH, EHHADH, HADHA), as in step 7 of module M00087.
23. (S)-3-Hydroxytetradecanoyl-CoA <=> trans-Tetradec-2-enoyl-CoA. Reaction R04740 (ECHS1, EHHADH, HADHA), as in step 6 of module M00087.
24. trans-Tetradec-2-enoyl-CoA => Tetradecanoyl-CoA. Tetradecanoyl-CoA + NADP+ <=> trans-Tetradec-2-enoyl-CoA + NADPH + H+ (R03989, EC 1.3.1.38). Catalysed by mitochondrial enoyl-[acyl-carrier protein] reductase / trans-2-enoyl-CoA reductase: MECR.
25. Tetradecanoyl-CoA + Acetyl-CoA <=> 3-Oxopalmitoyl-CoA. Reaction R03991 (ACAA2, HADHB, ACAA1), as in step 4 of module M00087.
26. 3-Oxopalmitoyl-CoA <=> (S)-3-Hydroxyhexadecanoyl-CoA. Reaction R04737 (HADH, EHHADH, HADHA), as in step 3 of module M00087.
27. (S)-3-Hydroxyhexadecanoyl-CoA <=> trans-Hexadec-2-enoyl-CoA. Reaction R04738 (ECHS1, EHHADH, HADHA), as in step 2 of module M00087.
28. trans-Hexadec-2-enoyl-CoA => Palmitoyl-CoA. Palmitoyl-CoA + NADP+ <=> trans-Hexadec-2-enoyl-CoA + NADPH + H+ (R01278, EC 1.3.1.38). Catalysed by mitochondrial enoyl-[acyl-carrier protein] reductase / trans-2-enoyl-CoA reductase: MECR.

[beta-Oxidation, peroxisome, VLCFA (module M00861, complete in this genome)]
1. (6Z,9Z,12Z,15Z,18Z,21Z)-Tetracosahexaenoyl-CoA => (2E,6Z,9Z,12Z,15Z,18Z,21Z)-Tetracosaheptaenoyl-CoA. (6Z,9Z,12Z,15Z,18Z,21Z)-Tetracosahexaenoyl-CoA + Oxygen <=> (2E,6Z,9Z,12Z,15Z,18Z,21Z)-Tetracosaheptaenoyl-CoA + Hydrogen peroxide (R07934, EC 1.3.3.6). Catalysed by acyl-CoA oxidase: ACOX3, ACOX1.
2. (2E,6Z,9Z,12Z,15Z,18Z,21Z)-Tetracosaheptaenoyl-CoA => (3R,6Z,9Z,12Z,15Z,18Z,21Z)-3-Hydroxytetracosahexaenoyl-CoA. (3R,6Z,9Z,12Z,15Z,18Z,21Z)-3-Hydroxytetracosahexaenoyl-CoA <=> (2E,6Z,9Z,12Z,15Z,18Z,21Z)-Tetracosaheptaenoyl-CoA + H2O (R07935, EC 4.2.1.119). Catalysed by (3R)-3-hydroxyacyl-CoA dehydrogenase / 3a,7a,12a-trihydroxy-5b-cholest-24-enoyl-CoA hydratase / enoyl-CoA hydratase 2: HSD17B4 (142050806).
3. (3R,6Z,9Z,12Z,15Z,18Z,21Z)-3-Hydroxytetracosahexaenoyl-CoA => (6Z,9Z,12Z,15Z,18Z,21Z)-3-Oxotetracosahexaenoyl-CoA. (3R,6Z,9Z,12Z,15Z,18Z,21Z)-3-Hydroxytetracosahexaenoyl-CoA + NAD+ <=> (6Z,9Z,12Z,15Z,18Z,21Z)-3-Oxotetracosahexaenoyl-CoA + NADH + H+ (R07936, EC 1.1.1.-). Catalysed by (3R)-3-hydroxyacyl-CoA dehydrogenase / 3a,7a,12a-trihydroxy-5b-cholest-24-enoyl-CoA hydratase / enoyl-CoA hydratase 2: HSD17B4.
4. (6Z,9Z,12Z,15Z,18Z,21Z)-3-Oxotetracosahexaenoyl-CoA => (4Z,7Z,10Z,13Z,16Z,19Z)-Docosahexaenoyl-CoA. (4Z,7Z,10Z,13Z,16Z,19Z)-Docosahexaenoyl-CoA + Acetyl-CoA <=> CoA + (6Z,9Z,12Z,15Z,18Z,21Z)-3-Oxotetracosahexaenoyl-CoA (R07937, EC 2.3.1.16, 2.3.1.176). Catalysed by acetyl-CoA acyltransferase 1: ACAA1; sterol carrier protein 2: SCP2 (142059151).
5. New starting compound: (6Z,9Z,12Z,15Z,18Z)-Tetracosapentaenoyl-CoA => (2E,6Z,9Z,12Z,15Z,18Z)-Tetracosahexaenoyl-CoA. (6Z,9Z,12Z,15Z,18Z)-Tetracosapentaenoyl-CoA + Oxygen <=> (2E,6Z,9Z,12Z,15Z,18Z)-Tetracosahexaenoyl-CoA + Hydrogen peroxide (R07950, EC 1.3.3.6). Catalysed by acyl-CoA oxidase: ACOX3, ACOX1.
6. (2E,6Z,9Z,12Z,15Z,18Z)-Tetracosahexaenoyl-CoA => (3R,6Z,9Z,12Z,15Z,18Z)-3-Hydroxytetracosapentaenoyl-CoA. (3R,6Z,9Z,12Z,15Z,18Z)-3-Hydroxytetracosapentaenoyl-CoA <=> (2E,6Z,9Z,12Z,15Z,18Z)-Tetracosahexaenoyl-CoA + H2O (R07951, EC 4.2.1.119). Catalysed by (3R)-3-hydroxyacyl-CoA dehydrogenase / 3a,7a,12a-trihydroxy-5b-cholest-24-enoyl-CoA hydratase / enoyl-CoA hydratase 2: HSD17B4.
7. (3R,6Z,9Z,12Z,15Z,18Z)-3-Hydroxytetracosapentaenoyl-CoA => (6Z,9Z,12Z,15Z,18Z)-3-Oxotetracosapentaenoyl-CoA. (3R,6Z,9Z,12Z,15Z,18Z)-3-Hydroxytetracosapentaenoyl-CoA + NAD+ <=> (6Z,9Z,12Z,15Z,18Z)-3-Oxotetracosapentaenoyl-CoA + NADH + H+ (R07952, EC 1.1.1.-). Catalysed by (3R)-3-hydroxyacyl-CoA dehydrogenase / 3a,7a,12a-trihydroxy-5b-cholest-24-enoyl-CoA hydratase / enoyl-CoA hydratase 2: HSD17B4.
8. (6Z,9Z,12Z,15Z,18Z)-3-Oxotetracosapentaenoyl-CoA => (4Z,7Z,10Z,13Z,16Z)-Docosapentaenoyl-CoA. (4Z,7Z,10Z,13Z,16Z)-Docosapentaenoyl-CoA + Acetyl-CoA <=> CoA + (6Z,9Z,12Z,15Z,18Z)-3-Oxotetracosapentaenoyl-CoA (R07953, EC 2.3.1.16, 2.3.1.176). Catalysed by acetyl-CoA acyltransferase 1: ACAA1; sterol carrier protein 2: SCP2.

[Fatty acid biosynthesis, initiation (module M00082, complete in this genome)]
1. Acetyl-CoA => Malonyl-CoA. ATP + Acetyl-CoA + HCO3- <=> ADP + Orthophosphate + Malonyl-CoA (R00742, EC 6.4.1.2). Catalysed by acetyl-CoA carboxylase / biotin carboxylase 1: ACACA (142066120).
2. Malonyl-CoA => Malonyl-[acyl-carrier protein]. Malonyl-CoA + Acyl-carrier protein <=> CoA + Malonyl-[acyl-carrier protein] (R01626, EC 2.3.1.85). Catalysed by fatty acid synthase, animal type: FASN.
3. From the substrate of step 1: Acetyl-CoA => Acetyl-[acyl-carrier protein]. Acetyl-CoA + Acyl-carrier protein <=> CoA + Acetyl-[acyl-carrier protein] (R01624, EC 2.3.1.85). Catalysed by fatty acid synthase, animal type: FASN.
4. Acetyl-[acyl-carrier protein] + Malonyl-[acyl-carrier protein] => Acetoacetyl-[acp]. Reaction R04355 (FASN, OXSM), as in step 1 of module M00083.

[Further reactions]
* Hexadecanoic acid => Palmitoyl-CoA. ATP + Hexadecanoic acid + CoA <=> AMP + Palmitoyl-CoA + Diphosphate (R01280, EC 6.2.1.3). Catalysed by long-chain-fatty-acid---CoA ligase: ACSL1 (142056457), ACSL3 (142059920), ACSL6 (142061621), ACSL4 (142063444), ACSL5 (142063621); long-chain-fatty-acid---CoA ligase: ACSBG2 (142049707), ACSBG1 (142060207).
* Hexadecanoyl-[acp] => Hexadecanoic acid. Hexadecanoyl-[acp] + H2O <=> Acyl-carrier protein + Hexadecanoic acid (R01706, EC 2.3.1.85). Catalysed by fatty acid synthase, animal type: FASN.
* Hexadecanoyl-[acp] => 3-Oxostearoyl-[acp]. Hexadecanoyl-[acp] + Malonyl-[acyl-carrier protein] <=> 3-Oxostearoyl-[acp] + Acyl-carrier protein + CO2 (R07762, EC 2.3.1.179, 2.3.1.199). Catalysed by 3-oxoacyl-[acyl-carrier-protein] synthase II: OXSM; elongation of very long chain fatty acids protein 6: ELOVL6 (142056209).
* Palmitoyl-CoA => Hexadecanoic acid. Palmitoyl-CoA + H2O <=> CoA + Hexadecanoic acid (R01274, EC 3.1.2.22). Catalysed by palmitoyl-protein thioesterase: PPT1 (142066837).
* Palmitoyl-CoA => 3-Oxostearoyl-CoA. Malonyl-CoA + Palmitoyl-CoA <=> 3-Oxostearoyl-CoA + CoA + CO2 (R07758, EC 2.3.1.199). Catalysed by elongation of very long chain fatty acids protein 6: ELOVL6.
* 3-Oxostearoyl-CoA => 3-Hydroxyoctadecanoyl-CoA. 3-Oxostearoyl-CoA + NADPH + H+ <=> 3-Hydroxyoctadecanoyl-CoA + NADP+ (R07759, EC 1.1.1.330). Catalysed by 17beta-estradiol 17-dehydrogenase / very-long-chain 3-oxoacyl-CoA reductase: HSD17B12 (142057725).
* 3-Hydroxyoctadecanoyl-CoA => (2E)-Octadecenoyl-CoA. 3-Hydroxyoctadecanoyl-CoA <=> (2E)-Octadecenoyl-CoA + H2O (R07760, EC 4.2.1.134). Catalysed by very-long-chain (3R)-3-hydroxyacyl-CoA dehydratase: HACD4 (142050539), HACD1 (142052510), HACD2 (142057289), HACD3 (142060485).
* (2E)-Octadecenoyl-CoA => Stearoyl-CoA. (2E)-Octadecenoyl-CoA + NADPH + H+ <=> Stearoyl-CoA + NADP+ (R07761, EC 1.3.1.93). Catalysed by very-long-chain enoyl-CoA reductase: TECR (142059373).
* Links Stearoyl-CoA and Oleoyl-CoA. Stearoyl-CoA + 2 Ferrocytochrome b5 + Oxygen + 2 H+ <=> Oleoyl-CoA + 2 Ferricytochrome b5 + 2 H2O (R02222, EC 1.14.19.1). Catalysed by stearoyl-CoA desaturase (Delta-9 desaturase): SCD5 (142056094), SCD (142063508).
* Linoleoyl-CoA => gamma-Linolenoyl-CoA. Linoleoyl-CoA + 2 Ferrocytochrome b5 + Oxygen + 2 H+ <=> gamma-Linolenoyl-CoA + 2 Ferricytochrome b5 + 2 H2O (R03814, EC 1.14.19.3). Catalysed by acyl-CoA 6-desaturase (Delta-6 desaturase): 142058008.
* (9Z,12Z,15Z)-Octadecatrienoyl-CoA => (6Z,9Z,12Z,15Z)-Octadecatetraenoyl-CoA. (9Z,12Z,15Z)-Octadecatrienoyl-CoA + 2 Ferrocytochrome b5 + Oxygen + 2 H+ <=> (6Z,9Z,12Z,15Z)-Octadecatetraenoyl-CoA + 2 Ferricytochrome b5 + 2 H2O (R07933, EC 1.14.19.3). Catalysed by acyl-CoA 6-desaturase (Delta-6 desaturase): 142058008.
* Oleoyl-CoA => (6Z,9Z)-Octadecadienoyl-CoA. Oleoyl-CoA + 2 Ferrocytochrome b5 + Oxygen + 2 H+ <=> (6Z,9Z)-Octadecadienoyl-CoA + 2 Ferricytochrome b5 + 2 H2O (R12167, EC 1.14.19.3). Catalysed by acyl-CoA 6-desaturase (Delta-6 desaturase): 142058008.
* L-Palmitoylcarnitine => Palmitoyl-CoA. Palmitoyl-CoA + L-Carnitine <=> CoA + L-Palmitoylcarnitine (R01923, EC 2.3.1.21). Catalysed by carnitine O-palmitoyltransferase 1, liver isoform: CPT1A (142057754); carnitine O-palmitoyltransferase 2: CPT2 (142059145); carnitine O-palmitoyltransferase 1, muscle isoform: CPT1B (142051978).
* (9Z,12Z,15Z,18Z,21Z)-Tetracosapentaenoyl-CoA => (6Z,9Z,12Z,15Z,18Z,21Z)-Tetracosahexaenoyl-CoA. (9Z,12Z,15Z,18Z,21Z)-Tetracosapentaenoyl-CoA + 2 Ferrocytochrome b5 + Oxygen + 2 H+ <=> (6Z,9Z,12Z,15Z,18Z,21Z)-Tetracosahexaenoyl-CoA + 2 Ferricytochrome b5 + 2 H2O (R11110, EC 1.14.19.3). Catalysed by acyl-CoA 6-desaturase (Delta-6 desaturase): 142058008.
* (9Z,12Z,15Z,18Z)-Tetracosatetraenoyl-CoA => (6Z,9Z,12Z,15Z,18Z)-Tetracosapentaenoyl-CoA. (9Z,12Z,15Z,18Z)-Tetracosatetraenoyl-CoA + 2 Ferrocytochrome b5 + Oxygen + 2 H+ <=> (6Z,9Z,12Z,15Z,18Z)-Tetracosapentaenoyl-CoA + 2 Ferricytochrome b5 + 2 H2O (R11111, EC 1.14.19.3). Catalysed by acyl-CoA 6-desaturase (Delta-6 desaturase): 142058008.
* Icosenoyl-CoA => (8Z,11Z)-Icosadienoyl-CoA. Icosenoyl-CoA + 2 Ferrocytochrome b5 + Oxygen + 2 H+ <=> (8Z,11Z)-Icosadienoyl-CoA + 2 Ferricytochrome b5 + 2 H2O (R12168, EC 1.14.19.3). Catalysed by acyl-CoA 6-desaturase (Delta-6 desaturase): 142058008.
* (11Z,14Z,17Z)-Icosatrienoyl-CoA => (8Z,11Z,14Z,17Z)-Icosatetraenoyl-CoA. (11Z,14Z,17Z)-Icosatrienoyl-CoA + 2 Ferrocytochrome b5 + Oxygen + 2 H+ <=> (8Z,11Z,14Z,17Z)-Icosatetraenoyl-CoA + 2 Ferricytochrome b5 + 2 H2O (R12170, EC 1.14.19.3). Catalysed by acyl-CoA 6-desaturase (Delta-6 desaturase): 142058008.
* (11Z,14Z)-Icosadienoyl-CoA => 8,11,14-Eicosatrienoyl-CoA. (11Z,14Z)-Icosadienoyl-CoA + 2 Ferrocytochrome b5 + Oxygen + 2 H+ <=> 8,11,14-Eicosatrienoyl-CoA + 2 Ferricytochrome b5 + 2 H2O (R12171, EC 1.14.19.3). Catalysed by acyl-CoA 6-desaturase (Delta-6 desaturase): 142058008.
* Malonate => Malonyl-CoA. ATP + Malonate + CoA <=> AMP + Diphosphate + Malonyl-CoA (R12300, EC 6.2.1.76, 6.2.1.-). Catalysed by malonyl-CoA/methylmalonyl-CoA synthetase: ACSF3 (142060850).

[Other genes on the map]
* ELOVL5 (142054422): elongation of very long chain fatty acids protein 5 [K10244; EC 2.3.1.199]
* ELOVL4 (142054500): elongation of very long chain fatty acids protein 4 [K10249; EC 2.3.1.199]
* 142065396: elongation of very long chain fatty acids protein 4 [K10249; EC 2.3.1.199]
* ELOVL7 (142050264): elongation of very long chain fatty acids protein 7 [K10250; EC 2.3.1.199]
* HSD17B8 (142051052): 17beta-estradiol 17-dehydrogenase / 3alpha(17beta)-hydroxysteroid dehydrogenase (NAD+) / 3-oxoacyl-[acyl-carrier protein] reductase alpha subunit [K13370; EC 1.1.1.62, 1.1.1.239]

[Modules complete in this genome]
* beta-Oxidation, acyl-CoA synthesis (M00086)
* Fatty acid elongation in endoplasmic reticulum (M00415)
* Fatty acid biosynthesis, initiation (M00082)
* Fatty acid biosynthesis, elongation (M00083)
* Fatty acid elongation in mitochondria (M00085)
* beta-Oxidation (M00087)
* beta-Oxidation, peroxisome, VLCFA (M00861)
